DNA replication - Corynebacterium glutamicum SCgG2
KEGG pathway cgg03030
Organism: Corynebacterium glutamicum SCgG2 (Prokaryotes > Bacteria > Actinomycetota > Corynebacterium)
Derived from the reference map by orthology, which does not show that the pathway is active here.
Class: Genetic Information Processing > Replication and repair

[Genes]
* C629_07035: DNA polymerase III subunit epsilon [K02342; EC 2.7.7.7]
* C629_01570: DNA polymerase III subunit epsilon [K02342; EC 2.7.7.7]
* C629_07280: DNA polymerase III epsilon subunit [K02342; EC 2.7.7.7]
* C629_07625: DNA polymerase III subunit epsilon [K02342; EC 2.7.7.7]
* C629_10245: hypothetical protein [K02342; EC 2.7.7.7]
* dnaE (C629_10310): DNA polymerase III subunit alpha [K02337; EC 2.7.7.7]
* C629_01530: DNA polymerase III subunits gamma and tau [K02343; EC 2.7.7.7]
* C629_01945: DNA polymerase III subunit delta' [K02341; EC 2.7.7.7]
* C629_11405: hypothetical protein [K02340; EC 2.7.7.7]
* C629_00010: DNA polymerase III subunit beta [K02338; EC 2.7.7.7]
* C629_14640: replicative DNA helicase [K02314; EC 5.6.2.3]
* dnaG (C629_10970): DNA primase [K02316; EC 2.7.7.101]
* C629_12050: hypothetical protein [K03111]
* C629_14650: single-stranded DNA-binding protein [K03111]
* C629_10835: bifunctional RNase H/acid phosphatase [K22316; EC 3.1.26.4, 3.1.3.73]
* rnhB (C629_09845): ribonuclease HII [K03470; EC 3.1.26.4]
* C629_07580: DNA polymerase I [K02335; EC 2.7.7.7]
* ligA (C629_07040): NAD-dependent DNA ligase LigA [K01972; EC 6.5.1.2]
